# Biosynthesis of secondary metabolites - Bacillus thuringiensis Bt407 (part 3 of 3)
KEGG pathway btg01110
Organism: Bacillus thuringiensis Bt407 (Prokaryotes > Bacteria > Bacilli > Bacillus)
Genes are placed on KEGG's reference pathway by orthology. The organism may not use every step.

[Further reactions]
- Phosphatidate <=> CDP-diacylglycerol. CTP + Phosphatidate <=> Diphosphate + CDP-diacylglycerol (R01799, EC 2.7.7.41). Catalysed by phosphatidate cytidylyltransferase: cdsA (BTB_c39470).
- Phosphatidate <=> 1-Acyl-sn-glycerol 3-phosphate. Phosphatidate + CoA <=> 1-Acyl-sn-glycerol 3-phosphate + Acyl-CoA (R02241, EC 2.3.1.51). Catalysed by 1-acyl-sn-glycerol-3-phosphate acyltransferase: plsC1 (BTB_c02320), plsC2 (BTB_c22720).
- Phosphatidylcholine <=> 1,2-Diacyl-sn-glycerol. Phosphatidylcholine + H2O <=> 1,2-Diacyl-sn-glycerol + Choline phosphate (R01312, EC 3.1.4.3). Catalysed by phospholipase C: cerA (BTB_c06910).
- 1,2-Diacyl-sn-glycerol <=> Phosphatidate. ATP + 1,2-Diacyl-sn-glycerol <=> ADP + Phosphatidate (R02240, EC 2.7.1.107). Catalysed by diacylglycerol kinase (ATP): dagK (BTB_c03710).
- Phosphatidylethanolamine <=> 1,2-Diacyl-sn-glycerol. Phosphatidylethanolamine + H2O <=> 1,2-Diacyl-sn-glycerol + Ethanolamine phosphate (R02052, EC 3.1.4.3). Catalysed by phospholipase C: cerA.
- ADP <=> ATP. ATP + NDP <=> ADP + Nucleoside triphosphate (R00331, EC 2.7.4.6). Catalysed by nucleoside-diphosphate kinase: ndk (BTB_c15560).
- L-Ornithine <=> L-Glutamate 5-semialdehyde. L-Ornithine + 2-Oxoglutarate <=> L-Glutamate 5-semialdehyde + L-Glutamate (R00667, EC 2.6.1.13). Catalysed by ornithine--oxo-acid transaminase: rocD (BTB_c12030).
- L-Glutamate 5-semialdehyde <=> L-Glutamyl 5-phosphate. L-Glutamate 5-semialdehyde + Orthophosphate + NADP+ <=> L-Glutamyl 5-phosphate + NADPH + H+ (R03313, EC 1.2.1.41). Catalysed by glutamate-5-semialdehyde dehydrogenase: proA (BTB_c31020).
- N-Acetyl-L-glutamate 5-semialdehyde <=> N-Acetyl-L-glutamate 5-phosphate. N-Acetyl-L-glutamate 5-semialdehyde + Orthophosphate + NADP+ <=> N-Acetyl-L-glutamate 5-phosphate + NADPH + H+ (R03443, EC 1.2.1.38). Catalysed by N-acetyl-gamma-glutamyl-phosphate reductase: argC (BTB_c42750).
- S-Adenosylmethioninamine + Putrescine <=> Spermidine. S-Adenosylmethioninamine + Putrescine <=> 5'-Methylthioadenosine + Spermidine (R01920, EC 2.5.1.16). Catalysed by spermidine synthase: speE2 (BTB_c54020), speE1 (BTB_c55710).
- sn-Glycerol 3-phosphate <=> Glycerone phosphate. sn-Glycerol 3-phosphate + NAD+ <=> Glycerone phosphate + NADH + H+ (R00842, EC 1.1.1.94). Catalysed by glycerol-3-phosphate dehydrogenase (NAD(P)+): gpsA (BTB_c15460).
- sn-Glycerol 3-phosphate <=> Glycerone phosphate. sn-Glycerol 3-phosphate + NADP+ <=> Glycerone phosphate + NADPH + H+ (R00844, EC 1.1.1.94). Catalysed by glycerol-3-phosphate dehydrogenase (NAD(P)+): gpsA.
- sn-Glycerol 3-phosphate <=> Glycerone phosphate. sn-Glycerol 3-phosphate + FAD <=> Glycerone phosphate + FADH2 (R00848, EC 1.1.5.3). Catalysed by glycerol-3-phosphate dehydrogenase: glpD (BTB_c10930).
- sn-Glycerol 3-phosphate <=> 1-Acyl-sn-glycerol 3-phosphate. Acyl phosphate + sn-Glycerol 3-phosphate <=> 1-Acyl-sn-glycerol 3-phosphate + Orthophosphate (R12241, EC 2.3.1.275). Catalysed by acyl phosphate:glycerol-3-phosphate acyltransferase: plsY1 (BTB_c36840).
- D-Ribulose 5-phosphate <=> D-Xylulose 5-phosphate (R01529, EC 5.1.3.1). Catalysed by ribulose-phosphate 3-epimerase: rpe (BTB_c39860).
- 2-Polyprenyl-6-methoxy-1,4-benzoquinone <=> 2-Polyprenyl-3-methyl-6-methoxy-1,4-benzoquinone. 2-Polyprenyl-6-methoxy-1,4-benzoquinone + S-Adenosyl-L-methionine <=> 2-Polyprenyl-3-methyl-6-methoxy-1,4-benzoquinone + S-Adenosyl-L-homocysteine (R08774). Catalysed by demethylmenaquinone methyltransferase / 2-methoxy-6-polyprenyl-1,4-benzoquinol methylase: ubiE2.
- D-Fructose 6-phosphate <=> D-Fructose 1,6-bisphosphate. ATP + D-Fructose 6-phosphate <=> ADP + D-Fructose 1,6-bisphosphate (R00756, EC 2.7.1.11). Catalysed by 6-phosphofructokinase 1: pfkA (BTB_c47510).
- D-Fructose 1,6-bisphosphate <=> Glycerone phosphate + D-Glyceraldehyde 3-phosphate (R01068, EC 4.1.2.13). Catalysed by fructose-bisphosphate aldolase, class II: fba (BTB_c55370).
- D-Glyceraldehyde 3-phosphate <=> Glycerone phosphate (R01015, EC 5.3.1.1). Catalysed by triosephosphate isomerase (TIM): tpiA (BTB_c53280).
- D-Glyceraldehyde 3-phosphate <=> 3-Phospho-D-glyceroyl phosphate. D-Glyceraldehyde 3-phosphate + Orthophosphate + NAD+ <=> 3-Phospho-D-glyceroyl phosphate + NADH + H+ (R01061, EC 1.2.1.12, 1.2.1.59). Catalysed by glyceraldehyde 3-phosphate dehydrogenase (phosphorylating): gapB1 (BTB_c53300); glyceraldehyde-3-phosphate dehydrogenase (NAD(P)+) (phosphorylating): gapB2 (BTB_c47340).
- D-Glyceraldehyde 3-phosphate <=> 3-Phospho-D-glyceroyl phosphate. D-Glyceraldehyde 3-phosphate + Orthophosphate + NADP+ <=> 3-Phospho-D-glyceroyl phosphate + NADPH + H+ (R01063, EC 1.2.1.59). Catalysed by glyceraldehyde-3-phosphate dehydrogenase (NAD(P)+) (phosphorylating): gapB2.
- D-Glyceraldehyde 3-phosphate + D-Fructose 6-phosphate <=> D-Erythrose 4-phosphate + D-Xylulose 5-phosphate. D-Fructose 6-phosphate + D-Glyceraldehyde 3-phosphate <=> D-Erythrose 4-phosphate + D-Xylulose 5-phosphate (R01067, EC 2.2.1.1). Catalysed by transketolase: tkt1 (BTB_c34360), tkt2 (BTB_c37610).
- D-Glyceraldehyde 3-phosphate + Sedoheptulose 7-phosphate <=> D-Xylulose 5-phosphate + D-Ribose 5-phosphate. Sedoheptulose 7-phosphate + D-Glyceraldehyde 3-phosphate <=> D-Ribose 5-phosphate + D-Xylulose 5-phosphate (R01641, EC 2.2.1.1). Catalysed by transketolase: tkt1, tkt2.
- D-Ribose 5-phosphate <=> 5-Phospho-alpha-D-ribose 1-diphosphate. ATP + D-Ribose 5-phosphate <=> AMP + 5-Phospho-alpha-D-ribose 1-diphosphate (R01049, EC 2.7.6.1). Catalysed by ribose-phosphate pyrophosphokinase: prs (BTB_c00560).
- D-Ribose 5-phosphate <=> D-Ribulose 5-phosphate (R01056, EC 5.3.1.6). Catalysed by ribose 5-phosphate isomerase A: rpiA (BTB_c29090); ribose 5-phosphate isomerase B: ywlF (BTB_c55190).
- D-Glyceraldehyde 3-phosphate + Sedoheptulose 7-phosphate <=> D-Erythrose 4-phosphate + D-Fructose 6-phosphate. Sedoheptulose 7-phosphate + D-Glyceraldehyde 3-phosphate <=> D-Erythrose 4-phosphate + D-Fructose 6-phosphate (R08575, EC 2.2.1.2). Catalysed by transaldolase: tal1 (BTB_c06860), tal2 (BTB_c34340).
- D-Fructose 6-phosphate <=> D-Fructose 1,6-bisphosphate. D-Fructose 1,6-bisphosphate + H2O <=> D-Fructose 6-phosphate + Orthophosphate (R00762, EC 3.1.3.11). Catalysed by fructose-1,6-bisphosphatase II: glpX1 (BTB_c51860), glpX2 (BTB_c55350).
- 2-Oxoadipate <=> Glutaryl-CoA. 2-Oxoadipate + CoA + NAD+ <=> Glutaryl-CoA + CO2 + NADH + H+ (R01933, EC 1.2.1.-). Catalysed by dihydrolipoyl dehydrogenase: acoL, pdhD, bfmBC; 2-oxoglutarate dehydrogenase E2 component (dihydrolipoamide succinyltransferase): odhB.
- Indole <=> L-Tryptophan. L-Serine + Indole <=> L-Tryptophan + H2O (R00674, EC 4.2.1.20). Catalysed by tryptophan synthase alpha chain: trpA; tryptophan synthase beta chain: trpB.
- S-Adenosyl-L-methionine <=> S-Adenosylmethioninamine. S-Adenosyl-L-methionine + H+ <=> S-Adenosylmethioninamine + CO2 (R00178, EC 4.1.1.50). Catalysed by S-adenosylmethionine decarboxylase: speH1 (BTB_c47330), speH2 (BTB_c54030).
- 2,3,4,5-Tetrahydrodipicolinate <=> N-Acetyl-L-2-amino-6-oxopimelate. 2,3,4,5-Tetrahydrodipicolinate + Acetyl-CoA + H2O <=> N-Acetyl-L-2-amino-6-oxopimelate + CoA (R04364, EC 2.3.1.89). Catalysed by tetrahydrodipicolinate N-acetyltransferase: dapH (BTB_c41150).
- L-Arginine <=> Urea + L-Ornithine. L-Arginine + H2O <=> L-Ornithine + Urea (R00551, EC 3.5.3.1). Catalysed by arginase: rocF (BTB_c01870).
- L-Arginine <=> L-Citrulline. L-Arginine + H2O <=> L-Citrulline + Ammonia (R00552, EC 3.5.3.6). Catalysed by arginine deiminase: arcA (BTB_c04220).
- L-Arginine <=> Agmatine. L-Arginine <=> Agmatine + CO2 (R00566, EC 4.1.1.19). Catalysed by arginine decarboxylase: speA (BTB_c40950).
- Agmatine <=> Putrescine. Agmatine + H2O <=> Putrescine + Urea (R01157, EC 3.5.3.11). Catalysed by agmatinase: speB (BTB_c55700).
- Agmatine <=> N-Carbamoylputrescine. Agmatine + H2O <=> N-Carbamoylputrescine + Ammonia (R01416, EC 3.5.3.12). Catalysed by agmatine deiminase: aguA1 (BTB_c25220), aguA2 (BTB_c35530), aguA3 (BTB_c35580).
- Prephenate <=> 3-(4-Hydroxyphenyl)pyruvate. Prephenate + NAD+ <=> 3-(4-Hydroxyphenyl)pyruvate + CO2 + NADH + H+ (R01728, EC 1.3.1.12). Catalysed by prephenate dehydrogenase: tyrA (BTB_c30690).
- Isocitrate <=> Oxalosuccinate. Isocitrate + NADP+ <=> Oxalosuccinate + NADPH + H+ (R01899, EC 1.1.1.42). Catalysed by isocitrate dehydrogenase: icd (BTB_c47450).
- Oxalosuccinate <=> 2-Oxoglutarate. Oxalosuccinate <=> 2-Oxoglutarate + CO2 (R00268, EC 1.1.1.42). Catalysed by isocitrate dehydrogenase: icd.
- (S)-Malate <=> Oxaloacetate. (S)-Malate + Quinone <=> Oxaloacetate + Hydroquinone (R00361, EC 1.1.5.4). Catalysed by malate dehydrogenase (quinone): mqo (BTB_c30870).
- (S)-Malate <=> Fumarate. (S)-Malate <=> Fumarate + H2O (R01082, EC 4.2.1.2). Catalysed by fumarate hydratase, class I: fumA (BTB_c04830); fumarate hydratase, class II: fumC (BTB_c17600).
- D-Glucose 1-phosphate <=> alpha-D-Glucose 6-phosphate (R00959, EC 5.4.2.2). Catalysed by phosphoglucomutase: pgcA (BTB_c50830).
- alpha-D-Glucose 6-phosphate <=> beta-D-Glucose 6-phosphate (R02739, EC 5.3.1.9). Catalysed by glucose-6-phosphate isomerase: pgi (BTB_c50620).
- beta-D-Glucose 6-phosphate <=> D-Glucono-1,5-lactone 6-phosphate. beta-D-Glucose 6-phosphate + NADP+ <=> D-Glucono-1,5-lactone 6-phosphate + NADPH + H+ (R02736, EC 1.1.1.363, 1.1.1.49). Catalysed by glucose-6-phosphate 1-dehydrogenase: zwf1 (BTB_c34370).
- D-Glucono-1,5-lactone 6-phosphate <=> 6-Phospho-D-gluconate. D-Glucono-1,5-lactone 6-phosphate + H2O <=> 6-Phospho-D-gluconate (R02035, EC 3.1.1.31). Catalysed by 6-phosphogluconolactonase: ykgB (BTB_c34310).
- 6-Phospho-D-gluconate <=> D-Ribulose 5-phosphate. 6-Phospho-D-gluconate + NADP+ <=> D-Ribulose 5-phosphate + CO2 + NADPH + H+ (R01528, EC 1.1.1.44). Catalysed by 6-phosphogluconate dehydrogenase: yqeC1 (BTB_c23050), yqeC2 (BTB_c34350).
- 6-Phospho-D-gluconate <=> D-Ribulose 5-phosphate. 6-Phospho-D-gluconate + NAD+ <=> D-Ribulose 5-phosphate + CO2 + NADH + H+ (R10221, EC 1.1.1.343). Catalysed by 6-phosphogluconate dehydrogenase: yqeC1, yqeC2.
- beta-D-Glucose 6-phosphate <=> D-Glucono-1,5-lactone 6-phosphate. beta-D-Glucose 6-phosphate + NAD+ <=> D-Glucono-1,5-lactone 6-phosphate + NADH + H+ (R10907, EC 1.1.1.363). Catalysed by glucose-6-phosphate 1-dehydrogenase: zwf1.
- alpha-D-Glucose 6-phosphate <=> beta-D-Fructose 6-phosphate (R02740, EC 5.3.1.9). Catalysed by glucose-6-phosphate isomerase: pgi.
- alpha-D-Glucose 6-phosphate <=> D-Fructose 6-phosphate (R13199, EC 5.3.1.9). Catalysed by glucose-6-phosphate isomerase: pgi.
- D-Glucose 1-phosphate <=> D-Glucose 6-phosphate (R08639, EC 5.4.2.2). Catalysed by phosphoglucomutase: pgcA.
- D-Glucose 6-phosphate <=> D-Glucose. ATP + D-Glucose <=> ADP + D-Glucose 6-phosphate (R00299, EC 2.7.1.2). Catalysed by glucokinase: glcK (BTB_c44060).
- D-Gluconic acid <=> 6-Phospho-D-gluconate. ATP + D-Gluconic acid <=> ADP + 6-Phospho-D-gluconate (R01737, EC 2.7.1.12). Catalysed by gluconokinase: gntK1 (BTB_c23030), gntK2 (BTB_c34320).
- D-Glucose 6-phosphate <=> D-Fructose 6-phosphate (R00771, EC 5.3.1.9). Catalysed by glucose-6-phosphate isomerase: pgi.
- 1D-myo-Inositol 3-phosphate <=> myo-Inositol. 1D-myo-Inositol 3-phosphate + H2O <=> myo-Inositol + Orthophosphate (R01187, EC 3.1.3.25). Catalysed by myo-inositol-1(or 4)-monophosphatase: suhB (BTB_c40910).
- Starch <=> D-Glucose 1-phosphate. Starch + Orthophosphate <=> Amylose + D-Glucose 1-phosphate (R02111, EC 2.4.1.1). Catalysed by glycogen phosphorylase: glgP (BTB_c50260); pullulanase: pulA (BTB_c28470), amyX (BTB_c48560).
- Starch <=> Maltose + Dextrin. Starch <=> Dextrin + Maltose (R02112, EC 3.2.1.1, 3.2.1.133). Catalysed by alpha-amylase: amyS (BTB_c35500); cyclomaltodextrinase / maltogenic alpha-amylase / neopullulanase: nplT (BTB_c41480).
- Maltodextrin <=> Maltose. Maltodextrin + H2O <=> Maltose (R11262, EC 3.2.1.1, 3.2.1.133). Catalysed by alpha-amylase: amyS; cyclomaltodextrinase / maltogenic alpha-amylase / neopullulanase: nplT.
- L-Homoserine <=> O-Succinyl-L-homoserine. Succinyl-CoA + L-Homoserine <=> CoA + O-Succinyl-L-homoserine (R01777, EC 2.3.1.46). Catalysed by homoserine O-acetyltransferase/O-succinyltransferase: metX (BTB_c48860); homoserine O-succinyltransferase/O-acetyltransferase: metA (BTB_c56050).
- O-Succinyl-L-homoserine <=> Succinate + L-Cystathionine. O-Succinyl-L-homoserine + L-Cysteine <=> L-Cystathionine + Succinate (R03260, EC 2.5.1.48). Catalysed by cystathionine gamma-synthase: metI2 (BTB_c43990).
- Succinate <=> Succinyl-CoA. ATP + Succinate + CoA <=> ADP + Orthophosphate + Succinyl-CoA (R00405, EC 6.2.1.5). Catalysed by succinyl-CoA synthetase alpha subunit: sucD (BTB_c39610); succinyl-CoA synthetase beta subunit: sucC (BTB_c39620).
- Succinate <=> Fumarate. Quinone + Succinate <=> Hydroquinone + Fumarate (R02164, EC 1.3.5.1). Catalysed by succinate dehydrogenase flavoprotein subunit: sdhA (BTB_c46650); succinate dehydrogenase iron-sulfur subunit: sdhB (BTB_c46640); succinate dehydrogenase cytochrome b subunit: sdhC (BTB_c46660).
- Succinate <=> Succinyl-CoA. Succinyl-CoA + Acetate <=> Acetyl-CoA + Succinate (R10343, EC 2.8.3.18). Catalysed by succinyl-CoA:acetate CoA-transferase: cat1 (BTB_c18410).
- L-Threonine <=> 2-Oxobutanoate. L-Threonine <=> 2-Oxobutanoate + Ammonia (R00996, EC 4.3.1.19). Catalysed by threonine dehydratase: ilvA, tdcB.
- Penicillin <=> 6-Aminopenicillanate. Penicillin + H2O <=> Carboxylate + 6-Aminopenicillanate (R02170, EC 3.5.1.11). Catalysed by penicillin G amidase: acyII (BTB_c33350); penicillin V amidase: BTB_c10700.
- Penicillin <=> Penicilloic acid. Penicillin + H2O <=> Penicilloic acid (R06363, EC 3.5.2.6). Catalysed by beta-lactamase class A: bla (BTB_c25770), blaZ (BTB_c32940).
- Fe-coproporphyrin III <=> Coproporphyrin III. Fe-coproporphyrin III + 2 H+ <=> Coproporphyrin III + Fe2+ (R11329, EC 4.99.1.9). Catalysed by protoporphyrin/coproporphyrin ferrochelatase: hemH1, hemH2.
- Aminofructose 6-phosphate <=> Iminoerythrose 4-phosphate. Aminofructose 6-phosphate + D-Ribose 5-phosphate <=> Iminoerythrose 4-phosphate + Sedoheptulose 7-phosphate (R06590, EC 2.2.1.1). Catalysed by transketolase: tkt1, tkt2.
- AMP <=> ADP. ATP + AMP <=> 2 ADP (R00127, EC 2.7.4.3). Catalysed by adenylate kinase: adk (BTB_c01530).
- IMP <=> 1-(5'-Phosphoribosyl)-5-formamido-4-imidazolecarboxamide. IMP + H2O <=> 1-(5'-Phosphoribosyl)-5-formamido-4-imidazolecarboxamide (R01127, EC 3.5.4.10). Catalysed by phosphoribosylaminoimidazolecarboxamide formyltransferase / IMP cyclohydrolase: purH (BTB_c03470).
- IMP <=> Xanthosine 5'-phosphate. IMP + NAD+ + H2O <=> Xanthosine 5'-phosphate + NADH + H+ (R01130, EC 1.1.1.205). Catalysed by IMP dehydrogenase: guaB (BTB_c00130).
- Xanthosine 5'-phosphate <=> Xanthine. Xanthosine 5'-phosphate + Diphosphate <=> Xanthine + 5-Phospho-alpha-D-ribose 1-diphosphate (R02142, EC 2.4.2.22, 2.4.2.8). Catalysed by hypoxanthine phosphoribosyltransferase: BTB_c00720, hpt (BTB_c49780); xanthine phosphoribosyltransferase: xpt (BTB_c16060).
- Xanthosine 5'-phosphate <=> Xanthosine. Xanthosine 5'-phosphate + H2O <=> Xanthosine + Orthophosphate (R02719, EC 3.1.3.5). Catalysed by 5'-nucleotidase: BTB_502p00710, yhcR2 (BTB_c42370); 5'-nucleotidase / UDP-sugar diphosphatase: yhcR1 (BTB_c32100).
- Xanthosine <=> Xanthine. Xanthosine + H2O <=> Xanthine + D-Ribose (R02143, EC 3.2.2.1). Catalysed by purine nucleosidase: rihA2 (BTB_c30070), rihA3 (BTB_c36270), rihA4 (BTB_c39030), rihA5 (BTB_c53250).
- Xanthosine <=> Xanthine. Xanthosine + Orthophosphate <=> Xanthine + alpha-D-Ribose 1-phosphate (R02297, EC 2.4.2.1). Catalysed by purine-nucleoside phosphorylase: punA (BTB_c42230); purine-nucleoside phosphorylase: deoD (BTB_c15040).
- L-Asparagine <=> L-Aspartate. ATP + L-Aspartate + Ammonia <=> AMP + Diphosphate + L-Asparagine (R00483, EC 6.3.1.1). Catalysed by aspartate--ammonia ligase: asnA (BTB_c17960).
- L-Asparagine <=> L-Aspartate. L-Asparagine + H2O <=> L-Aspartate + Ammonia (R00485, EC 3.5.1.1). Catalysed by L-asparaginase: ansA (BTB_c15360).
- Sulfate <=> Adenylyl sulfate. ATP + Sulfate <=> Diphosphate + Adenylyl sulfate (R00529, EC 2.7.7.4). Catalysed by sulfate adenylyltransferase: sat (BTB_c14640).
- L-Asparagine <=> L-Aspartate. ATP + L-Aspartate + L-Glutamine + H2O <=> AMP + Diphosphate + L-Asparagine + L-Glutamate (R00578, EC 6.3.5.4). Catalysed by asparagine synthase (glutamine-hydrolysing): asnO1 (BTB_c12060), asnO2 (BTB_c17440), asnB (BTB_c22810).
- N-Acetylornithine <=> L-Ornithine. N-Acetylornithine + H2O <=> Acetate + L-Ornithine (R00669, EC 3.5.1.16). Catalysed by acetylornithine deacetylase: BTB_c23300.
- (S)-Lactate <=> Pyruvate. (S)-Lactate + NAD+ <=> Pyruvate + NADH + H+ (R00703, EC 1.1.1.27). Catalysed by L-lactate dehydrogenase: ldh2 (BTB_c19920), ldh3 (BTB_c50330), ldh4 (BTB_c52230).
- Ethanol <=> Acetaldehyde. Ethanol + NAD+ <=> Acetaldehyde + NADH + H+ (R00754, EC 1.1.1.1). Catalysed by acetaldehyde dehydrogenase / alcohol dehydrogenase: adhE (BTB_c45110); alcohol dehydrogenase, propanol-preferring: adh2 (BTB_c22960).
- 5-Phosphoribosylamine <=> 5-Phospho-alpha-D-ribose 1-diphosphate. 5-Phosphoribosylamine + Diphosphate + L-Glutamate <=> L-Glutamine + 5-Phospho-alpha-D-ribose 1-diphosphate + H2O (R01072, EC 2.4.2.14). Catalysed by amidophosphoribosyltransferase: purF (BTB_c03440).
- L-Leucine <=> 4-Methyl-2-oxopentanoate. L-Leucine + H2O + NAD+ <=> 4-Methyl-2-oxopentanoate + Ammonia + NADH + H+ (R01088, EC 1.4.1.9). Catalysed by leucine dehydrogenase: ldh1.
- L-Leucine <=> 4-Methyl-2-oxopentanoate. L-Leucine + 2-Oxoglutarate <=> 4-Methyl-2-oxopentanoate + L-Glutamate (R01090, EC 2.6.1.42). Catalysed by branched-chain amino acid aminotransferase: ilvE1, ilvE2.
- Butanoyl-CoA <=> Crotonoyl-CoA. Butanoyl-CoA + FAD <=> FADH2 + Crotonoyl-CoA (R01175, EC 1.3.8.1). Catalysed by butyryl-CoA dehydrogenase: acdA (BTB_c55430).
- beta-D-Glucose <=> beta-D-Glucose 6-phosphate. ATP + beta-D-Glucose <=> ADP + beta-D-Glucose 6-phosphate (R01600, EC 2.7.1.2). Catalysed by glucokinase: glcK.
- Apo-[acyl-carrier protein] <=> Acyl-carrier protein. CoA + Apo-[acyl-carrier protein] <=> Adenosine 3',5'-bisphosphate + Acyl-carrier protein (R01625, EC 2.7.8.7). Catalysed by holo-[acyl-carrier protein] synthase: acpS (BTB_c02650).
- alpha-D-Glucose <=> alpha-D-Glucose 6-phosphate. ATP + alpha-D-Glucose <=> ADP + alpha-D-Glucose 6-phosphate (R01786, EC 2.7.1.2). Catalysed by glucokinase: glcK.
- N-Acetylornithine <=> N-Acetyl-L-glutamate 5-semialdehyde. N-Acetylornithine + 2-Oxoglutarate <=> N-Acetyl-L-glutamate 5-semialdehyde + L-Glutamate (R02283, EC 2.6.1.11). Catalysed by acetylornithine/N-succinyldiaminopimelate aminotransferase: argD1 (BTB_c31310), argD2 (BTB_c42720).
- N6-Acetyl-LL-2,6-diaminoheptanedioate <=> LL-2,6-Diaminoheptanedioate. N6-Acetyl-LL-2,6-diaminoheptanedioate + H2O <=> Acetate + LL-2,6-Diaminoheptanedioate (R02733, EC 3.5.1.47). Catalysed by N-acetyldiaminopimelate deacetylase: BTB_c41140.
- (R,R)-Butane-2,3-diol <=> (R)-Acetoin. (R,R)-Butane-2,3-diol + NAD+ <=> (R)-Acetoin + NADH + H+ (R02946, EC 1.1.1.4). Catalysed by (R,R)-butanediol dehydrogenase / meso-butanediol dehydrogenase / diacetyl reductase: bdhA (BTB_c06890).
- (S)-3-Hydroxybutanoyl-CoA <=> Crotonoyl-CoA. (S)-3-Hydroxybutanoyl-CoA <=> Crotonoyl-CoA + H2O (R03026, EC 4.2.1.150). Catalysed by short-chain-enoyl-CoA hydratase: yngF (BTB_c25900).
- (S)-2-Methylbutanoyl-CoA <=> 2-Methylbut-2-enoyl-CoA. (S)-2-Methylbutanoyl-CoA + Acceptor <=> 2-Methylbut-2-enoyl-CoA + Reduced acceptor (R03172, EC 1.3.8.1). Catalysed by butyryl-CoA dehydrogenase: acdA.
- Links (S)-2-Methylbutanoyl-CoA and CoA. (S)-2-Methylbutanoyl-CoA + Enzyme N6-(dihydrolipoyl)lysine <=> CoA + [Dihydrolipoyllysine-residue (2-methylpropanoyl)transferase] S-(2-methylbutanoyl)dihydrolipoyllysine (R03174, EC 2.3.1.168). Catalysed by 2-oxoisovalerate dehydrogenase E2 component (dihydrolipoyl transacylase): bfmBB (BTB_c43010).
- 5-Phosphoribosylamine <=> 5'-Phosphoribosylglycinamide. ATP + 5-Phosphoribosylamine + Glycine <=> ADP + Orthophosphate + 5'-Phosphoribosylglycinamide (R04144, EC 6.3.4.13). Catalysed by phosphoribosylamine---glycine ligase: purD (BTB_c03480).
- 5'-Phosphoribosylglycinamide <=> 5'-Phosphoribosyl-N-formylglycinamide. 10-Formyltetrahydrofolate + 5'-Phosphoribosylglycinamide <=> Tetrahydrofolate + 5'-Phosphoribosyl-N-formylglycinamide (R04325, EC 2.1.2.2). Catalysed by phosphoribosylglycinamide formyltransferase 1: purN (BTB_c03460).
- 5'-Phosphoribosyl-N-formylglycinamide <=> 2-(Formamido)-N1-(5'-phosphoribosyl)acetamidine. ATP + 5'-Phosphoribosyl-N-formylglycinamide + L-Glutamine + H2O <=> ADP + Orthophosphate + 2-(Formamido)-N1-(5'-phosphoribosyl)acetamidine + L-Glutamate (R04463, EC 6.3.5.3). Catalysed by phosphoribosylformylglycinamidine synthase subunit PurS: yexA (BTB_c03410); phosphoribosylformylglycinamidine synthase subunit PurQ / glutaminase: purQ; phosphoribosylformylglycinamidine synthase subunit PurL: purL (BTB_c03430).
- 2-(Formamido)-N1-(5'-phosphoribosyl)acetamidine <=> Aminoimidazole ribotide. ATP + 2-(Formamido)-N1-(5'-phosphoribosyl)acetamidine <=> ADP + Orthophosphate + Aminoimidazole ribotide (R04208, EC 6.3.3.1). Catalysed by phosphoribosylformylglycinamidine cyclo-ligase: purM (BTB_c03450).
- Aminoimidazole ribotide <=> 5-Carboxyamino-1-(5-phospho-D-ribosyl)imidazole. ATP + Aminoimidazole ribotide + HCO3- <=> ADP + Orthophosphate + 5-Carboxyamino-1-(5-phospho-D-ribosyl)imidazole (R07404, EC 6.3.4.18). Catalysed by 5-(carboxyamino)imidazole ribonucleotide synthase: purK (BTB_c03380).
- 5-Carboxyamino-1-(5-phospho-D-ribosyl)imidazole <=> 1-(5-Phospho-D-ribosyl)-5-amino-4-imidazolecarboxylate (R07405, EC 5.4.99.18). Catalysed by 5-(carboxyamino)imidazole ribonucleotide mutase: purE (BTB_c03370).
- 1-(5-Phospho-D-ribosyl)-5-amino-4-imidazolecarboxylate <=> 1-(5'-Phosphoribosyl)-5-amino-4-(N-succinocarboxamide)-imidazole. ATP + 1-(5-Phospho-D-ribosyl)-5-amino-4-imidazolecarboxylate + L-Aspartate <=> ADP + Orthophosphate + 1-(5'-Phosphoribosyl)-5-amino-4-(N-succinocarboxamide)-imidazole (R04591, EC 6.3.2.6). Catalysed by phosphoribosylaminoimidazole-succinocarboxamide synthase: purC (BTB_c03400).
- 1-(5'-Phosphoribosyl)-5-amino-4-(N-succinocarboxamide)-imidazole <=> 1-(5'-Phosphoribosyl)-5-amino-4-imidazolecarboxamide. 1-(5'-Phosphoribosyl)-5-amino-4-(N-succinocarboxamide)-imidazole <=> Fumarate + 1-(5'-Phosphoribosyl)-5-amino-4-imidazolecarboxamide (R04559, EC 4.3.2.2). Catalysed by adenylosuccinate lyase: purB (BTB_c03390).
- 1-(5'-Phosphoribosyl)-5-amino-4-imidazolecarboxamide <=> 1-(5'-Phosphoribosyl)-5-formamido-4-imidazolecarboxamide. 10-Formyltetrahydrofolate + 1-(5'-Phosphoribosyl)-5-amino-4-imidazolecarboxamide <=> Tetrahydrofolate + 1-(5'-Phosphoribosyl)-5-formamido-4-imidazolecarboxamide (R04560, EC 2.1.2.3). Catalysed by phosphoribosylaminoimidazolecarboxamide formyltransferase / IMP cyclohydrolase: purH.
- N6-Acetyl-LL-2,6-diaminoheptanedioate <=> N-Acetyl-L-2-amino-6-oxopimelate. N6-Acetyl-LL-2,6-diaminoheptanedioate + 2-Oxoglutarate <=> N-Acetyl-L-2-amino-6-oxopimelate + L-Glutamate (R04467, EC 2.6.1.-). Catalysed by aminotransferase: patA (BTB_c41430).
- 2-Octaprenyl-6-methoxy-1,4-benzoquinone <=> 2-Octaprenyl-3-methyl-6-methoxy-1,4-benzoquinone. 2-Octaprenyl-6-methoxy-1,4-benzoquinone + S-Adenosyl-L-methionine <=> 2-Octaprenyl-3-methyl-6-methoxy-1,4-benzoquinone + S-Adenosyl-L-homocysteine (R04990). Catalysed by demethylmenaquinone methyltransferase / 2-methoxy-6-polyprenyl-1,4-benzoquinol methylase: ubiE2.
- meso-2,3-Butanediol <=> (S)-Acetoin. meso-2,3-Butanediol + NAD+ <=> (S)-Acetoin + NADH + H+ (R10504, EC 1.1.1.-). Catalysed by (R,R)-butanediol dehydrogenase / meso-butanediol dehydrogenase / diacetyl reductase: bdhA.
- UDP-glucose <=> D-Glucose 1-phosphate. UTP + D-Glucose 1-phosphate <=> Diphosphate + UDP-glucose (R00289, EC 2.7.7.9). Catalysed by UTP--glucose-1-phosphate uridylyltransferase: gtaB1 (BTB_c50820), gtaB2 (BTB_c54760).
- D-Fructose <=> D-Fructose 6-phosphate. ATP + D-Fructose <=> ADP + D-Fructose 6-phosphate (R00760, EC 2.7.1.4). Catalysed by fructokinase: ydjE (BTB_c08420).
- Sucrose <=> D-Fructose. Sucrose + H2O <=> D-Fructose + D-Glucose (R00801, EC 3.2.1.20, 3.2.1.26). Catalysed by alpha-glucosidase: yugT (BTB_c04290); beta-fructofuranosidase: scrB (BTB_c08430).
- (S)-3-Methyl-2-oxopentanoic acid + Enzyme N6-(lipoyl)lysine <=> [Dihydrolipoyllysine-residue (2-methylpropanoyl)transferase] S-(2-methylbutanoyl)dihydrolipoyllysine + CO2 (R04225, EC 1.2.4.4). Catalysed by 2-oxoisovalerate dehydrogenase E1 component subunit alpha: bfmBAA (BTB_c43030); 2-oxoisovalerate dehydrogenase E1 component subunit beta: bfmBAB (BTB_c43020).
- Enzyme N6-(dihydrolipoyl)lysine + NAD+ <=> Enzyme N6-(lipoyl)lysine + NADH + H+ (R07618, EC 1.8.1.4). Catalysed by dihydrolipoyl dehydrogenase: acoL, pdhD, bfmBC.
- Sinigrin-6-phosphate + H2O <=> Allyl isothiocyanate + Sulfate + D-Glucose 6-phosphate (R13792, EC 3.2.1.86). Catalysed by 6-phospho-beta-glucosidase: bglC (BTB_c38330).

[Other genes on the map]
- nos (BTB_c56450): nitric oxide synthase oxygenase Nos [K00491; EC 1.14.14.47]
- plsX (BTB_c39790): phosphate acyltransferase PlsX [K03621; EC 2.3.1.274]
- asbD (BTB_c20510): acyl carrier protein AsbD [K24111]

[Modules complete in this genome]
- Lysine biosynthesis, DAP aminotransferase pathway, aspartate => lysine (M00527)
- Valine/isoleucine biosynthesis, pyruvate => valine / 2-oxobutanoate => isoleucine (M00019)
- Cysteine biosynthesis, serine => cysteine (M00021)
- Shikimate pathway, phosphoenolpyruvate + erythrose-4P => chorismate (M00022)
- Tryptophan biosynthesis, chorismate => tryptophan (M00023)
- Riboflavin biosynthesis, plants and bacteria, GTP => riboflavin/FMN/FAD (M00125)
- C10-C20 isoprenoid biosynthesis, bacteria (M00364)
- Histidine biosynthesis, PRPP => histidine (M00026)
- Glyoxylate cycle (M00012)
- Menaquinone biosynthesis, chorismate (+ polyprenyl-PP) => menaquinol (M00116)
- Pantothenate biosynthesis, valine/L-aspartate => pantothenate (M00119)
- Threonine biosynthesis, aspartate => homoserine => threonine (M00018)
- C5 isoprenoid biosynthesis, non-mevalonate pathway (M00096)
- Leucine biosynthesis, 2-oxoisovalerate => 2-oxoisocaproate (M00432)
- Siroheme biosynthesis, glutamyl-tRNA => siroheme (M00846)
- dTDP-L-Rha biosynthesis, Glc-1P => dTDP-L-Rha (M00793)
- Petrobactin biosynthesis, spermidine => petrobactin (M01060)
